Glycolysis / Gluconeogenesis in Limosilactobacillus panis DSM 6035
Subsystem of Lactobacillus panis DSM 6035 (Tjmoutinho/Lactobacillus), a genome-scale metabolic model of Limosilactobacillus panis DSM 6035. It holds 21 reactions and 36 genes.
The model file names no subsystems; reactions are grouped by the subsystem or pathway that their identifiers have in BiGG, VMH, KEGG or MetaCyc, so a group may be only a fragment of its pathway.

1. ITP:oxaloacetate carboxy-lyase (adding ITP; phosphoenolpyruvate-forming) (rxn00519_c), EC 4.1.1.32
   Oxaloacetate + ITP ⇌ CO2 + Phosphoenolpyruvate + IDP  (cytosol)
   Genes: 1423782_._3_._peg_._2025

2. ATP:pyruvate 2-O-phosphotransferase (rxn00148_c), EC 2.7.1.40
   ATP + Pyruvate ⇌ ADP + Phosphoenolpyruvate + H+  (cytosol)
   Genes: 1423782_._3_._peg_._601

3. 2-phospho-D-glycerate hydro-lyase (phosphoenolpyruvate-forming) (rxn00459_c), EC 4.2.1.11
   2-Phospho-D-glycerate ⇌ H2O + Phosphoenolpyruvate  (cytosol)
   Genes: 1423782_._3_._peg_._148

4. Salicin 6-phosphate glucohydrolase (rxn03482_c), EC 3.2.1.86
   H2O + Salicin-6P → beta-D-Glucose 6-phosphate + Saligenin  (cytosol)
   Genes: (1423782_._3_._peg_._1214 or 1423782_._3_._peg_._1215 or 1423782_._3_._peg_._1852) or (1423782_._3_._peg_._1214 or 1423782_._3_._peg_._1215 or 1423782_._3_._peg_._1852)

5. beta-D-Glucose 6-phosphate ketol-isomerase (rxn02380_c), EC 5.3.1.9
   beta-D-Glucose 6-phosphate ⇌ D-fructose-6-phosphate  (cytosol)
   Genes: 1423782_._3_._peg_._1223 or 1423782_._3_._peg_._1297

6. ATP:beta-D-glucose 6-phosphotransferase (rxn01169_c), EC 2.7.1.1, 2.7.1.2
   ATP + beta-D-Glucose ⇌ ADP + H+ + beta-D-Glucose 6-phosphate  (cytosol)
   Genes: 1423782_._3_._peg_._1966

7. alpha-D-Glucose 6-phosphate ketol-isomerase (rxn01977_c), EC 5.1.3.15, 5.3.1.9
   D-glucose-6-phosphate ⇌ beta-D-Glucose 6-phosphate  (cytosol)
   Genes: 1423782_._3_._peg_._1223 or 1423782_._3_._peg_._1297

8. D-Glyceraldehyde-3-phosphate:NAD+ oxidoreductase(phosphorylating) (rxn00781_c), EC 1.2.1.12, 1.2.1.59
   NAD + Phosphate + Glyceraldehyde3-phosphate ⇌ NADH + H+ + 1,3-Bisphospho-D-glycerate  (cytosol)
   Genes: 1423782_._3_._peg_._144

9. ATP:3-phospho-D-glycerate 1-phosphotransferase (rxn01100_c), EC 2.7.2.3
   ATP + 3-Phosphoglycerate ⇌ ADP + 1,3-Bisphospho-D-glycerate  (cytosol)
   Genes: 1423782_._3_._peg_._145

10. 3-phospho-D-glycerate 1,2-phosphomutase (rxn01216_c), EC 5.4.2.1, 5.4.2.4
   H+ + 1,3-Bisphospho-D-glycerate ⇌ DPG  (cytosol)
   Genes: 1423782_._3_._peg_._129

11. GTP:oxaloacetate carboxy-lyase (adding GTP;phosphoenolpyruvate-forming) (rxn00305_c), EC 4.1.1.32
   Oxaloacetate + GTP → CO2 + GDP + Phosphoenolpyruvate  (cytosol)
   Genes: 1423782_._3_._peg_._2025

12. (S)-Lactate:NAD+ oxidoreductase (rxn00499_c), EC 1.1.1.27
   NAD + L-Lactate ⇌ NADH + Pyruvate + H+  (cytosol)
   Genes: (1423782_._3_._peg_._1596 or 1423782_._3_._peg_._1859 or 1423782_._3_._peg_._1937 or 1423782_._3_._peg_._301 or 1423782_._3_._peg_._657 or 1423782_._3_._peg_._895) or (1423782_._3_._peg_._1596 or 1423782_._3_._peg_._1859 or 1423782_._3_._peg_._1937 or 1423782_._3_._peg_._301 or 1423782_._3_._peg_._657 or 1423782_._3_._peg_._895)

13. pyruvate:thiamin diphosphate acetaldehydetransferase (decarboxylating) (rxn00011_c), EC 1.2.4.1, 2.2.1.6, 4.1.1.1
   Pyruvate + TPP + H+ → CO2 + 2-Hydroxyethyl-ThPP  (cytosol)
   Genes: 1423782_._3_._peg_._1934 or (1423782_._3_._peg_._2114 and 1423782_._3_._peg_._2115)

14. 2-(alpha-Hydroxyethyl)thiamine diphosphate:lipoamide (rxn02342_c), EC 1.2.4.1
   Lipoamide + 2-Hydroxyethyl-ThPP ⇌ TPP + S-Acetyldihydrolipoamide  (cytosol)
   Genes: 1423782_._3_._peg_._2114 and 1423782_._3_._peg_._2115

15. acetyl-CoA:enzyme N6-(dihydrolipoyl)lysine S-acetyltransferase (rxn01871_c), EC 2.3.1.12
   Acetyl-CoA + Dihydrolipoamide ⇌ CoA + S-Acetyldihydrolipoamide  (cytosol)
   Genes: 1423782_._3_._peg_._2117

16. D-glyceraldehyde-3-phosphate aldose-ketose-isomerase (rxn00747_c), EC 5.3.1.1
   Glyceraldehyde3-phosphate ⇌ Glycerone-phosphate  (cytosol)
   Genes: 1423782_._3_._peg_._138 or 1423782_._3_._peg_._147 or 1423782_._3_._peg_._31

17. Arbutin 6-phosphate glucohydrolase (rxn03481_c), EC 3.2.1.86
   H2O + Arbutin-6P → Quinol + beta-D-Glucose 6-phosphate  (cytosol)
   Genes: (1423782_._3_._peg_._1214 or 1423782_._3_._peg_._1215 or 1423782_._3_._peg_._1852) or (1423782_._3_._peg_._1214 or 1423782_._3_._peg_._1215 or 1423782_._3_._peg_._1852)

18. 2-Phospho-D-glycerate 2,3-phosphomutase (rxn01106_c), EC 5.4.2.1, 5.4.2.11, 5.4.2.12
   2-Phospho-D-glycerate ⇌ 3-Phosphoglycerate  (cytosol)
   Genes: 1423782_._3_._peg_._1063 or 1423782_._3_._peg_._1554

19. Ethanol:NAD+ oxidoreductase (rxn00543_c), EC 1.1.1.1, 1.1.1.71
   NAD + Ethanol ⇌ NADH + H+ + Acetaldehyde  (cytosol)
   Genes: (1423782_._3_._peg_._1076 or 1423782_._3_._peg_._1233 or 1423782_._3_._peg_._1602 or 1423782_._3_._peg_._1629 or 1423782_._3_._peg_._321 or 1423782_._3_._peg_._82) or (1423782_._3_._peg_._1076 or 1423782_._3_._peg_._1233 or 1423782_._3_._peg_._1602 or 1423782_._3_._peg_._1629 or 1423782_._3_._peg_._321 or 1423782_._3_._peg_._82)

20. alpha-D-Glucose 1-phosphate 1,6-phosphomutase (rxn00704_c), EC 5.4.2.2, 5.4.2.5
   Glucose-1-phosphate ⇌ D-glucose-6-phosphate  (cytosol)
   Genes: 1423782_._3_._peg_._488

21. D-glucose 1-epimerase (rxn01171_c), EC 5.1.3.3
   D-Glucose ⇌ beta-D-Glucose  (cytosol)
   Genes: 1423782_._3_._peg_._1608 or 1423782_._3_._peg_._2096